Purine and Pyrimidine Biosynthesis in Paenibacillus ihumii AT5
Subsystem of EMBL GEMs Paenibacillus ihumii AT5, a genome-scale metabolic model of Paenibacillus ihumii AT5. It holds 21 reactions and 24 genes.
The model file names no subsystems; reactions are grouped by the subsystem or pathway that their identifiers have in BiGG, VMH, KEGG or MetaCyc, so a group may be only a fragment of its pathway.

reaction | equation | compartment | EC | gene rule | PMID
Adenylosuccinate synthase | L-Aspartate + GTP + IMP -> N6-(1,2-Dicarboxyethyl)-AMP + GDP + 2 H+ + Phosphate | cytosol | 6.3.4.4 | WP_055106489.1 | -
Adenylsuccinate lyase | N6-(1,2-Dicarboxyethyl)-AMP <-> AMP + Fumarate | cytosol | 4.3.2.2 | WP_055109711.1 | -
Adenylosuccinate lyase | (S)-2-[5-Amino-1-(5-phospho-D-ribosyl)imidazole-4-carboxamido]succinate <-> 5-Amino-1-(5-Phospho-D-ribosyl)imidazole-4-carboxamide + Fumarate | cytosol | 4.3.2.2 | WP_055109711.1 | -
Phosphoribosylaminoimidazolecarboxamide formyltransferase | 10-Formyltetrahydrofolate + 5-Amino-1-(5-Phospho-D-ribosyl)imidazole-4-carboxamide <-> 5-Formamido-1-(5-phospho-D-ribosyl)imidazole-4-carboxamide + 5,6,7,8-Tetrahydrofolate | cytosol | 2.1.2.3 | WP_055109695.1 | -
Phosphoribosylglycinamide formyltransferase | 10-Formyltetrahydrofolate + N1-(5-Phospho-D-ribosyl)glycinamide <-> N2-Formyl-N1-(5-phospho-D-ribosyl)glycinamide + H+ + 5,6,7,8-Tetrahydrofolate | cytosol | 2.1.2.2 | WP_055109697.1 | -
Aspartate carbamoyltransferase | L-Aspartate + Carbamoyl phosphate -> N-Carbamoyl-L-aspartate + H+ + Phosphate | cytosol | 2.1.3.2 | WP_055107491.1 | -
Dihydroorotase | (S)-Dihydroorotate + H2O <-> N-Carbamoyl-L-aspartate + H+ | cytosol | 3.5.2.3 | WP_055107492.1 | -
CTP synthase (glutamine) | ATP + L-Glutamine + H2O + UTP -> ADP + CTP + L-Glutamate + 2 H+ + Phosphate | cytosol | 6.3.4.2 | WP_055105141.1 or WP_055105455.1 | -
Dihydoorotic acid dehydrogenase (quinone8) | (S)-Dihydroorotate + Ubiquinone-8 -> Orotate + Ubiquinol-8 | cytosol | - | WP_055108679.1 | -
Orotate phosphoribosyltransferase | Orotidine 5'-phosphate + Diphosphate <-> Orotate + 5-Phospho-alpha-D-ribose 1-diphosphate | cytosol | 2.4.2.10 | WP_055107496.1 | -
Glutamine phosphoribosyldiphosphate amidotransferase | L-Glutamine + H2O + 5-Phospho-alpha-D-ribose 1-diphosphate -> L-Glutamate + Diphosphate + 5-Phospho-beta-D-ribosylamine | cytosol | 2.4.2.14 | WP_055109699.1 | -
Phosphoribosylglycinamide synthase | ATP + Glycine + 5-Phospho-beta-D-ribosylamine <-> ADP + N1-(5-Phospho-D-ribosyl)glycinamide + H+ + Phosphate | cytosol | 6.3.4.13 | WP_055109693.1 | -
GAR transformylase-T | ATP + Formate + N1-(5-Phospho-D-ribosyl)glycinamide -> ADP + N2-Formyl-N1-(5-phospho-D-ribosyl)glycinamide + H+ + Phosphate | cytosol | 2.1.2.- | WP_055107837.1 | -
Dihydroorotic acid (menaquinone-8) | (S)-Dihydroorotate + Menaquinone 8 -> Menaquinol 8 + Orotate | cytosol | - | WP_055108679.1 or (WP_055108028.1 and WP_055108029.1) | -
Dihydoorotic acid dehydrogenase  irreversible | (S)-Dihydroorotate + O2 -> Hydrogen peroxide + Orotate | cytosol | 1.3.99.11 | WP_055108679.1 | -
IMP dehydrogenase | H2O + IMP + Nicotinamide adenine dinucleotide -> H+ + Nicotinamide adenine dinucleotide - reduced + Xanthosine 5'-phosphate | cytosol | 1.1.1.205 | WP_055105424.1 or WP_055107160.1 or WP_055107560.1 | -
GMP synthase | ATP + L-Glutamine + H2O + Xanthosine 5'-phosphate -> AMP + L-Glutamate + GMP + 2 H+ + Diphosphate | cytosol | 6.3.5.2 | WP_055106501.1 | -
Guanylate kinase  GMPdATP | DATP + GMP <-> DADP + GDP | cytosol | 2.7.4.8 | WP_055107584.1 | -
Orotidine-5'-phosphate decarboxylase | H+ + Orotidine 5'-phosphate -> CO2 + UMP | cytosol | 4.1.1.23 | WP_055107495.1 | -
Phosphoribosylaminoimidazole synthase | ATP + 2-(Formamido)-N1-(5-phospho-D-ribosyl)acetamidine -> ADP + 5-amino-1-(5-phospho-D-ribosyl)imidazole + 2 H+ + Phosphate | cytosol | 6.3.3.1 | WP_055109698.1 | -
Phosphoribosylaminoimidazolesuccinocarboxamide synthase | 5-amino-1-(5-phospho-D-ribosyl)imidazole-4-carboxylate + L-Aspartate + ATP -> (S)-2-[5-Amino-1-(5-phospho-D-ribosyl)imidazole-4-carboxamido]succinate + ADP + H+ + Phosphate | cytosol | 6.3.2.6 | WP_055108564.1 or WP_055109709.1 | -

Genes: WP_055109711.1, WP_055106489.1, WP_055109695.1, WP_055107491.1, WP_055105141.1, WP_055105455.1, WP_055108679.1, WP_055108028.1, WP_055108029.1, WP_055107492.1, WP_055109697.1, WP_055107837.1, WP_055107584.1, WP_055109699.1, WP_055106501.1, WP_055105424.1, WP_055107160.1, WP_055107560.1, WP_055107495.1, WP_055107496.1, WP_055109693.1, WP_055109698.1, WP_055108564.1, WP_055109709.1